Path2Models BMID000000141377: Aminoacyl-tRNA biosynthesis
Organism: Streptococcus suis (strain 98HAH33)
25 reactions and 49 genes.
The model assigns no subsystems; reactions are grouped by the KEGG pathway of their KEGG reaction, so a group may be only a fragment of its pathway. Arrows are two-way because the pipeline did not curate directions.

1. 10-Formyltetrahydrofolate:L-methionyl-tRNA N-formyltransferase, EC 2.1.2.9
   (6S)-5,6,7,8-tetrahydrofolate + N-formylmethionyl-tRNA(fMet) <-> 10-formyltetrahydrofolate(2-) + Met-tRNA(Met)  (intracellular)
   Genes: SSU98_0412

2. L-Methionine:tRNAMet ligase (AMP-forming), EC 6.1.1.10
   H(+) + diphosphate(3-) + AMP + Met-tRNA(Met) <-> ATP + L-methionine zwitterion + tRNA(Met)  (intracellular)
   Genes: SSU98_1261 or MetaCyc_GI2E_1314_MONOMER

3. L-Cysteine:tRNA(Cys) ligase (AMP-forming), EC 6.1.1.16
   H(+) + ATP + L-cysteine zwitterion + tRNA(Cys) <-> diphosphate(3-) + AMP + L-cysteinyl-tRNA(Cys)  (intracellular)
   Genes: SSU98_1929 or MetaCyc_GI2E_1985_MONOMER

4. L-Isoleucine:tRNA(Ile) ligase (AMP-forming), EC 6.1.1.5
   H(+) + diphosphate(3-) + AMP + L-isoleucyl-tRNA(Ile) <-> L-isoleucine zwitterion + ATP + tRNA(Ile)  (intracellular)
   Genes: SSU98_0483 or MetaCyc_GI2E_533_MONOMER

5. L-Asparagine:tRNA(Asn) ligase (AMP-forming), EC 6.1.1.22
   H(+) + diphosphate(3-) + AMP + Asn-tRNA(Asn) <-> L-asparagine zwitterion + ATP + tRNA(Asn)  (intracellular)
   Genes: SSU98_0614 or MetaCyc_GI2E_664_MONOMER

6. L-Histidine:tRNA(His) ligase (AMP-forming), EC 6.1.1.21
   H(+) + diphosphate(3-) + AMP + L-histidyl-tRNA(His) <-> L-histidine zwitterion + ATP + tRNA(His)  (intracellular)
   Genes: SSU98_0273 or MetaCyc_GI2E_305_MONOMER

7. L-Phenylalanine:tRNA(Ala) ligase (AMP-forming), EC 6.1.1.20
   H(+) + diphosphate(3-) + AMP + L-phenylalanyl-tRNA(Phe) <-> ATP + tRNA(Phe) + L-phenylalanine  (intracellular)
   Genes: SSU98_1166 or SSU98_1168 or MetaCyc_GI2E_1219_MONOMER or MetaCyc_GI2E_1221_MONOMER

8. L-Arginine:tRNA(Arg) ligase (AMP-forming), EC 6.1.1.19
   2 H(+) + diphosphate(3-) + AMP + Arg-tRNA(Arg) <-> ATP + L-argininium(1+) + tRNA(Arg)  (intracellular)
   Genes: SSU98_2130 or MetaCyc_GI2E_2189_MONOMER

9. glycine:tRNA(Gly) ligase (AMP-forming), EC 6.1.1.14
   H(+) + diphosphate(3-) + AMP + glycyl-tRNA(Gly) <-> glycine + ATP + tRNA(Gly)  (intracellular)
   Genes: SSU98_1775 or SSU98_1776 or MetaCyc_GI2E_1831_MONOMER or MetaCyc_GI2E_1832_MONOMER

10. L-Aspartate:tRNA(Asp) ligase (AMP-forming), EC 6.1.1.12, 6.1.1.23
   ATP + L-aspartate(1-) + tRNA(Asp) <-> diphosphate(3-) + AMP + L-aspartyl-tRNA(Asn)  (intracellular)
   Genes: SSU98_2143 or MetaCyc_GI2E_2202_MONOMER

11. Asp-tRNA(Asn):L-glutamine amido-ligase (ADP-forming), EC 6.3.5.6
   H2O + ATP + L-glutamine zwitterion + L-aspartyl-tRNA(Asn) <-> 2 H(+) + ADP + L-glutamate + Asn-tRNA(Asn) + phosphate  (intracellular)
   Genes: SSU98_0345 or SSU98_0346 or SSU98_0347

12. Glu-tRNA(Gln):L-glutamine amido-ligase(ADP-forming), EC 6.3.5.7
   H2O + ATP + L-glutamine zwitterion + L-glutamyl-tRNA(Glu) <-> 2 H(+) + ADP + L-glutamate + Gln-tRNA(Gln) + phosphate  (intracellular)
   Genes: SSU98_0345 or SSU98_0346 or SSU98_0347 or MetaCyc_GI2E_372_MONOMER or MetaCyc_GI2E_383_MONOMER or MetaCyc_GI2E_384_MONOMER or MetaCyc_GI2E_385_MONOMER

13. L-Glutamine:tRNA(Gln) ligase (AMP-forming), EC 6.1.1.18
   H(+) + diphosphate(3-) + AMP + Gln-tRNA(Gln) <-> ATP + L-glutamine zwitterion + tRNA(Gln)  (intracellular)

14. L-Glutamate:tRNA(Gln) ligase (AMP-forming), EC 6.1.1.24
   H(+) + ATP + tRNA(Gln) + L-glutamate <-> diphosphate(3-) + AMP + L-glutamyl-tRNA(Glu)  (intracellular)
   Genes: SSU98_2027 or MetaCyc_GI2E_2085_MONOMER

15. L-glutamate:tRNA(Glu) ligase (AMP-forming), EC 6.1.1.17, 6.1.1.24
   ATP + L-glutamate + tRNA(Glu) <-> diphosphate(3-) + AMP + L-glutamyl-tRNA(Glu)  (intracellular)
   Genes: SSU98_2027 or MetaCyc_GI2E_2085_MONOMER

16. L-Serine:tRNA(Ser) ligase (AMP-forming), EC 6.1.1.11
   H(+) + diphosphate(3-) + AMP + L-seryl-tRNA(Ser) <-> ATP + L-serine + tRNA(Ser)  (intracellular)
   Genes: SSU98_1792

17. L-serine:tRNASec ligase (AMP-forming), EC 6.1.1.11
   H(+) + ATP + L-serine + tRNA(Sec) <-> diphosphate(3-) + AMP + L-seryl-tRNA(Sec)  (intracellular)
   Genes: SSU98_1792

18. L-Valine:tRNAVal ligase (AMP-forming), EC 6.1.1.9
   H(+) + diphosphate(3-) + AMP + L-valyl-tRNA(Val) <-> L-valine zwitterion + ATP + tRNA(Val)  (intracellular)
   Genes: SSU98_0447 or MetaCyc_GI2E_497_MONOMER

19. L-Alanine:tRNA(Ala) ligase (AMP-forming), EC 6.1.1.7
   H(+) + diphosphate(3-) + AMP + Ala-tRNA(Ala) <-> ATP + L-alanine zwitterion + tRNA(Ala)  (intracellular)
   Genes: SSU98_1252 or MetaCyc_GI2E_1305_MONOMER

20. L-Lysine:tRNALys ligase (AMP-forming), EC 6.1.1.6
   H(+) + ATP + L-lysinium(1+) + MNXM95609 <-> diphosphate(3-) + AMP + L-lysyl-tRNA(Lys)  (intracellular)
   Genes: SSU98_0511 or MetaCyc_GI2E_561_MONOMER

21. L-Leucine:tRNA(Leu) ligase (AMP-forming), EC 6.1.1.4
   H(+) + diphosphate(3-) + AMP + Leu-tRNA(Leu) <-> L-leucine zwitterion + ATP + tRNA(Leu)  (intracellular)
   Genes: SSU98_2084 or MetaCyc_GI2E_2142_MONOMER

22. L-Threonine:tRNA(Thr) ligase (AMP-forming), EC 6.1.1.3
   H(+) + diphosphate(3-) + AMP + L-threonyl-tRNA(Thr) <-> L-threonine zwitterion + ATP + tRNA(Thr)  (intracellular)
   Genes: SSU98_1381 or MetaCyc_GI2E_1434_MONOMER

23. L-Tryptophan -tRNA(Trp) ligase (AMP-forming), EC 6.1.1.2
   H(+) + diphosphate(3-) + AMP + L-tryptophyl-tRNA(Trp) <-> ATP + tRNA(Trp) + L-tryptophan zwitterion  (intracellular)
   Genes: SSU98_2182 or MetaCyc_GI2E_2241_MONOMER

24. L-Tyrosine:tRNA(Tyr) ligase (AMP-forming), EC 6.1.1.1
   H(+) + diphosphate(3-) + AMP + L-tyrosyl-tRNA(Tyr) <-> ATP + L-tyrosine zwitterion + tRNA(Tyr)  (intracellular)
   Genes: SSU98_0120 or MetaCyc_GI2E_154_MONOMER

25. L-proline:tRNA(Pro) ligase (AMP-forming), EC 6.1.1.15
   H(+) + diphosphate(3-) + AMP + L-prolyl-tRNA(Pro) <-> L-proline + ATP + tRNA(Pro)  (intracellular)
   Genes: SSU98_1966 or MetaCyc_GI2E_2022_MONOMER

Genes: SSU98_0412, SSU98_0483, MetaCyc_GI2E_533_MONOMER, SSU98_0614, MetaCyc_GI2E_664_MONOMER, SSU98_0273, MetaCyc_GI2E_305_MONOMER, SSU98_1166, SSU98_1168, MetaCyc_GI2E_1219_MONOMER, MetaCyc_GI2E_1221_MONOMER, SSU98_2130, MetaCyc_GI2E_2189_MONOMER, SSU98_1929, MetaCyc_GI2E_1985_MONOMER, SSU98_1775, SSU98_1776, MetaCyc_GI2E_1831_MONOMER, MetaCyc_GI2E_1832_MONOMER, SSU98_2143, MetaCyc_GI2E_2202_MONOMER, SSU98_1792, SSU98_1261, MetaCyc_GI2E_1314_MONOMER, SSU98_0447, MetaCyc_GI2E_497_MONOMER, SSU98_1252, MetaCyc_GI2E_1305_MONOMER, SSU98_0511, MetaCyc_GI2E_561_MONOMER, SSU98_2084, MetaCyc_GI2E_2142_MONOMER, SSU98_1381, MetaCyc_GI2E_1434_MONOMER, SSU98_2182, MetaCyc_GI2E_2241_MONOMER, SSU98_0120, MetaCyc_GI2E_154_MONOMER, SSU98_1966, MetaCyc_GI2E_2022_MONOMER, SSU98_0345, SSU98_0346, SSU98_0347, MetaCyc_GI2E_372_MONOMER, MetaCyc_GI2E_383_MONOMER, MetaCyc_GI2E_384_MONOMER, MetaCyc_GI2E_385_MONOMER, SSU98_2027, MetaCyc_GI2E_2085_MONOMER